One subsystem of Lbplantarum_w_media (Doeme/ISB18), a genome-scale metabolic model of Lactiplantibacillus plantarum WCFS1: 3 reactions and 3 genes.
The model file names no subsystems; reactions are grouped by the subsystem or pathway that their identifiers have in BiGG, VMH, KEGG or MetaCyc, so a group may be only a fragment of its pathway.

1. glutamine synthetase, EC 6.3.1.2
   ATP(4-) + L-Glutamate + Ammonium -> ADP + L-Glutamine + H+ + phosphate  (cytosol)
   Genes: lp_1581

2. glutamate decarboxylase, EC 4.1.1.15
   L-Glutamate + H+ -> 4-Aminobutanoate + CO2  (cytosol)
   Genes: lp_3420

3. glutamate dehydrogenase NADP, EC 1.4.1.13, 1.4.1.3, 1.4.1.4
   L-Glutamate + H2O + NADP+ <-> 2-Oxoglutarate + H+ + NADPH + Ammonium  (cytosol)
   Genes: lp_1169

Genes: lp_1581, lp_3420, lp_1169

Subsystem: Glutamate metabolism